Cardiolipin Biosynthesis CL(14:0/18:0/20:2(11Z,14Z)/20:2(11Z,14Z)) (SMP0200675)

Organism: Homo sapiens
Category: Metabolite Pathway / Metabolic

Summary
Cardiolipin (CL) is an important component of the inner mitochondrial membrane where it constitutes about 20% of the total lipid composition. It is essential for the optimal function of numerous enzymes that are involved in mitochondrial energy metabolism (Wikipedia). Cardiolipin biosynthesis occurs mainly in the mitochondria, but there also exists an alternative synthesis route for CDP-diacylglycerol that takes place in the endoplasmic reticulum. This second route may supplement this pathway. All membrane-localized enzymes are coloured dark green in the image. First, dihydroxyacetone phosphate (or glycerone phosphate) from glycolysis is used by the cytosolic enzyme glycerol-3-phosphate dehydrogenase [NAD(+)] to synthesize sn-glycerol 3-phosphate. Second, the mitochondrial outer membrane enzyme glycerol-3-phosphate acyltransferase esterifies an acyl-group to the sn-1 position of sn-glycerol 3-phosphate to form 1-acyl-sn-glycerol 3-phosphate (lysophosphatidic acid or LPA). Third, the enzyme 1-acyl-sn-glycerol-3-phosphate acyltransferase converts LPA into phosphatidic acid (PA or 1,2-diacyl-sn-glycerol 3-phosphate) by esterifying an acyl-group to the sn-2 position of the glycerol backbone. PA is then transferred to the inner mitochondrial membrane to continue cardiolipin synthesis. Fourth, magnesium-dependent phosphatidate cytidylyltransferase catalyzes the conversion of PA into CDP-diacylglycerol. Fifth, CDP-diacylglycerol--glycerol-3-phosphate 3-phosphatidyltransferase synthesizes phosphatidylglycerophosphate (PGP). Sixth, phosphatidylglycerophosphatase and protein-tyrosine phosphatase dephosphorylates PGP to form phosphatidylglycerol (PG). Last, cardiolipin synthase catalyzes the synthesis of cardiolipin by transferring a phosphatidyl group from a second CDP-diacylglycerol to PG. It requires a divalent metal cation cofactor.

Proteins
Glycerol-3-phosphate dehydrogenase [NAD(+)], cytoplasmic (GPD1, P21695); 1-Acyl-sn-glycerol-3-phosphate acyltransferase epsilon (AGPAT5, Q9NUQ2); Phosphatidate cytidylyltransferase 2 (CDS2, O95674); CDP-diacylglycerol--glycerol-3-phosphate 3-phosphatidyltransferase, mitochondrial (PGS1, Q32NB8); Phosphatidylglycerophosphatase and protein-tyrosine phosphatase 1 (PTPMT1, Q8WUK0); Cardiolipin synthase (CRLS1, Q9UJA2); Glycerol-3-phosphate acyltransferase

Genes in the diagram
GPAM

Metabolites
CDP-DG(14:0/18:0); Coenzyme A; Cytidine monophosphate; Cytidine triphosphate; Dihydroxyacetone phosphate; Glycerol 3-phosphate; Hydrogen Ion; LysoPA(14:0/0:0); NAD; NADH; PA(14:0/18:0); PG(16:0/16:0); PGP(14:0/18:0); Phosphate; Pyrophosphate; Stearoyl-CoA; Tetradecanoyl-CoA ; Water

Reactions among these elements
1. Dihydroxyacetone phosphate + NADH => Glycerol 3-phosphate + NAD; catalyst: Glycerol-3-phosphate dehydrogenase [NAD(+)], cytoplasmic (GPD1)
2. CDP-DG(14:0/18:0) + Glycerol 3-phosphate => PGP(14:0/18:0) + Cytidine monophosphate; catalyst: CDP-diacylglycerol--glycerol-3-phosphate 3-phosphatidyltransferase, mitochondrial
3. Tetradecanoyl-CoA  + Glycerol 3-phosphate => Coenzyme A + LysoPA(14:0/0:0); catalyst: Glycerol-3-phosphate acyltransferase (GPAM), glycerol-3-phosphate acyltransferase
4. LysoPA(14:0/0:0) + Stearoyl-CoA => Coenzyme A + PA(14:0/18:0); catalyst: 1-Acyl-sn-glycerol-3-phosphate acyltransferase epsilon

References
PMID 16678169, PMID 21173190, PMID 22409430, PMID 16460752, PMID 24549054, PMID 7772607, PMID 14702039, PMID 17974005